A KEGG organism pathway
Organism: Caenorhabditis briggsae (nematode) (Eukaryotes > Animals > other Ecdysozoa > Nematodes)
The steps and any description are KEGG's general ones. This genome's genes are matched to them by orthology.

[Reaction sequence 1]
Step 1: beta-D-Glucose 6-phosphate => D-Glucono-1,5-lactone 6-phosphate. beta-D-Glucose 6-phosphate + NADP+ <=> D-Glucono-1,5-lactone 6-phosphate + NADPH + H+ (R02736, EC 1.1.1.363, 1.1.1.49). Catalysed by glucose-6-phosphate 1-dehydrogenase: Cbr-gspd-1 (CBG_06072). Alternatively: beta-D-Glucose 6-phosphate + NAD+ <=> D-Glucono-1,5-lactone 6-phosphate + NADH + H+ (R10907, EC 1.1.1.363). Catalysed by glucose-6-phosphate 1-dehydrogenase: Cbr-gspd-1.
Step 2: D-Glucono-1,5-lactone 6-phosphate => 6-Phospho-D-gluconate. D-Glucono-1,5-lactone 6-phosphate + H2O <=> 6-Phospho-D-gluconate (R02035, EC 3.1.1.31). Catalysed by 6-phosphogluconolactonase: CBG_21525.
Step 3: 6-Phospho-D-gluconate => D-Ribulose 5-phosphate. 6-Phospho-D-gluconate + NADP+ <=> D-Ribulose 5-phosphate + CO2 + NADPH + H+ (R01528, EC 1.1.1.44). Catalysed by 6-phosphogluconate dehydrogenase: CBG_17632. Alternatively: 6-Phospho-D-gluconate + NAD+ <=> D-Ribulose 5-phosphate + CO2 + NADH + H+ (R10221, EC 1.1.1.343). Catalysed by 6-phosphogluconate dehydrogenase: CBG_17632.
Step 4: D-Ribulose 5-phosphate <=> D-Xylulose 5-phosphate (R01529, EC 5.1.3.1). Catalysed by ribulose-phosphate 3-epimerase: CBG_15299.
Step 5: From the product of step 3: D-Ribulose 5-phosphate <=> D-Ribose 5-phosphate. D-Ribose 5-phosphate <=> D-Ribulose 5-phosphate (R01056, EC 5.3.1.6). Catalysed by ribose 5-phosphate isomerase A: Cbr-rpia-1 (CBG_16597).
Step 6: D-Ribose 5-phosphate + D-Xylulose 5-phosphate <=> Sedoheptulose 7-phosphate + D-Glyceraldehyde 3-phosphate. Sedoheptulose 7-phosphate + D-Glyceraldehyde 3-phosphate <=> D-Ribose 5-phosphate + D-Xylulose 5-phosphate (R01641, EC 2.2.1.1). Catalysed by transketolase: Cbr-tkt-1 (CBG_03385).
Step 7: Sedoheptulose 7-phosphate + D-Glyceraldehyde 3-phosphate <=> D-Erythrose 4-phosphate + D-Fructose 6-phosphate (R08575, EC 2.2.1.2). Catalysed by transaldolase: CBG_01674.
Step 8: D-Erythrose 4-phosphate + D-Xylulose 5-phosphate <=> D-Fructose 6-phosphate + D-Glyceraldehyde 3-phosphate. D-Fructose 6-phosphate + D-Glyceraldehyde 3-phosphate <=> D-Erythrose 4-phosphate + D-Xylulose 5-phosphate (R01067, EC 2.2.1.1). Catalysed by transketolase: Cbr-tkt-1.
Step 9: D-Fructose 6-phosphate <=> alpha-D-Glucose 6-phosphate. alpha-D-Glucose 6-phosphate <=> D-Fructose 6-phosphate (R13199, EC 5.3.1.9). Catalysed by glucose-6-phosphate isomerase: Cbr-gpi-1 (CBG_08037).
Step 10: alpha-D-Glucose 6-phosphate <=> beta-D-Glucose 6-phosphate (R02739, EC 5.3.1.9). Catalysed by glucose-6-phosphate isomerase: Cbr-gpi-1.

[Reaction sequence 2]
Step 1: alpha-D-Glucose => alpha-D-Glucose 6-phosphate. ATP + alpha-D-Glucose <=> ADP + alpha-D-Glucose 6-phosphate (R01786, EC 2.7.1.1). Catalysed by hexokinase: CBG_19465. Alternatively: alpha-D-Glucose + ADP <=> alpha-D-Glucose 6-phosphate + AMP (R09085, EC 2.7.1.147). Catalysed by ADP-dependent glucokinase: CBG_06989.
Step 2: alpha-D-Glucose 6-phosphate <=> D-Fructose 6-phosphate. Reaction R13199 (Cbr-gpi-1), as in step 9 of reaction sequence 1.
Step 3: D-Fructose 6-phosphate => D-Fructose 1,6-bisphosphate. ATP + D-Fructose 6-phosphate <=> ADP + D-Fructose 1,6-bisphosphate (R00756, EC 2.7.1.11). Catalysed by 6-phosphofructokinase 1: CBG_02020, CBG_19122.
Step 4: D-Fructose 1,6-bisphosphate <=> Glycerone phosphate + D-Glyceraldehyde 3-phosphate (R01068, EC 4.1.2.13). Catalysed by fructose-bisphosphate aldolase, class I: Cbr-aldo-2 (CBG_09060), Cbr-aldo-1 (CBG_15316).
Step 5: Glycerone phosphate <=> D-Glyceraldehyde 3-phosphate. D-Glyceraldehyde 3-phosphate <=> Glycerone phosphate (R01015, EC 5.3.1.1). Catalysed by triosephosphate isomerase (TIM): Cbr-tpi-1 (CBG_21017).
Step 6: D-Glyceraldehyde 3-phosphate <=> 3-Phospho-D-glyceroyl phosphate. D-Glyceraldehyde 3-phosphate + Orthophosphate + NAD+ <=> 3-Phospho-D-glyceroyl phosphate + NADH + H+ (R01061, EC 1.2.1.12). Catalysed by glyceraldehyde 3-phosphate dehydrogenase (phosphorylating): CBG_00820, Cbr-gpd-1 (CBG_01479), Cbr-gpd-3.1 (CBG_14136), Cbr-gpd-3.2 (CBG_14137).
Step 7: 3-Phospho-D-glyceroyl phosphate <=> 3-Phospho-D-glycerate. ATP + 3-Phospho-D-glycerate <=> ADP + 3-Phospho-D-glyceroyl phosphate (R01512, EC 2.7.2.3). Catalysed by phosphoglycerate kinase: Cbr-pgk-1 (CBG_11974).
Step 8: 3-Phospho-D-glycerate <=> 2-Phospho-D-glycerate. 2-Phospho-D-glycerate <=> 3-Phospho-D-glycerate (R01518, EC 5.4.2.12). Catalysed by 2,3-bisphosphoglycerate-independent phosphoglycerate mutase: CBG_12654.
Step 9: 2-Phospho-D-glycerate <=> Phosphoenolpyruvate. 2-Phospho-D-glycerate <=> Phosphoenolpyruvate + H2O (R00658, EC 4.2.1.11). Catalysed by enolase 1/2/3: Cbr-enol-1 (CBG_03214).
Step 10: Phosphoenolpyruvate => Pyruvate. ATP + Pyruvate <=> ADP + Phosphoenolpyruvate (R00200, EC 2.7.1.40). Catalysed by pyruvate kinase: CBG_05956, CBG_16947.

[Reaction sequence 3]
Step 1: Acetyl-CoA + Oxaloacetate <=> Citrate. Citrate + CoA <=> Acetyl-CoA + H2O + Oxaloacetate (R00351, EC 2.3.3.1). Catalysed by citrate synthase: Cbr-cts-1 (CBG_09810).
Step 2: Citrate => Isocitrate. Citrate <=> cis-Aconitate + H2O (R01325, EC 4.2.1.3). Catalysed by aconitate hydratase: Cbr-aco-1 (CBG_17361), Cbr-aco-2 (CBG_22943). Then: Isocitrate <=> cis-Aconitate + H2O (R01900, EC 4.2.1.3). Catalysed by aconitate hydratase: Cbr-aco-1, Cbr-aco-2. Alternatively: Citrate <=> Isocitrate (R01324, EC 4.2.1.3). Catalysed by aconitate hydratase: Cbr-aco-1, Cbr-aco-2.
Step 3: Isocitrate => 2-Oxoglutarate. Isocitrate + NADP+ <=> Oxalosuccinate + NADPH + H+ (R01899, EC 1.1.1.42). Catalysed by isocitrate dehydrogenase: CBG_17397, CBG_21657. Then: Oxalosuccinate <=> 2-Oxoglutarate + CO2 (R00268, EC 1.1.1.42). Catalysed by isocitrate dehydrogenase: CBG_17397, CBG_21657. Alternatively: Isocitrate + NADP+ <=> 2-Oxoglutarate + CO2 + NADPH + H+ (R00267, EC 1.1.1.42). Catalysed by isocitrate dehydrogenase: CBG_17397, CBG_21657. Alternatively: Isocitrate + NAD+ <=> 2-Oxoglutarate + CO2 + NADH + H+ (R00709, EC 1.1.1.41). Catalysed by isocitrate dehydrogenase (NAD+): Cbr-idhg-2 (CBG_03937), Cbr-idha-1 (CBG_12504), Cbr-idhb-1 (CBG_16309), Cbr-idhg-1 (CBG_18040).
Step 4: 2-Oxoglutarate + Enzyme N6-(lipoyl)lysine => [Dihydrolipoyllysine-residue succinyltransferase] S-succinyldihydrolipoyllysine. 2-Oxoglutarate + Thiamin diphosphate <=> 3-Carboxy-1-hydroxypropyl-ThPP + CO2 (R00621, EC 1.2.4.2). Catalysed by 2-oxoglutarate dehydrogenase E1 component: Cbr-ogdh-1 (CBG_01737). Then: 3-Carboxy-1-hydroxypropyl-ThPP + Enzyme N6-(lipoyl)lysine <=> [Dihydrolipoyllysine-residue succinyltransferase] S-succinyldihydrolipoyllysine + Thiamin diphosphate (R03316, EC 1.2.4.2). Catalysed by 2-oxoglutarate dehydrogenase E1 component: Cbr-ogdh-1. Alternatively: 2-Oxoglutarate + Enzyme N6-(lipoyl)lysine <=> [Dihydrolipoyllysine-residue succinyltransferase] S-succinyldihydrolipoyllysine + CO2 (R01700, EC 1.2.4.2). Catalysed by 2-oxoglutarate dehydrogenase E1 component: Cbr-ogdh-1.
Step 5: [Dihydrolipoyllysine-residue succinyltransferase] S-succinyldihydrolipoyllysine => Succinyl-CoA + Enzyme N6-(dihydrolipoyl)lysine. Succinyl-CoA + Enzyme N6-(dihydrolipoyl)lysine <=> CoA + [Dihydrolipoyllysine-residue succinyltransferase] S-succinyldihydrolipoyllysine (R02570, EC 2.3.1.61). Catalysed by 2-oxoglutarate dehydrogenase E2 component (dihydrolipoamide succinyltransferase): Cbr-dlst-1 (CBG_19001).
Step 6: Enzyme N6-(dihydrolipoyl)lysine => Enzyme N6-(lipoyl)lysine. Enzyme N6-(dihydrolipoyl)lysine + NAD+ <=> Enzyme N6-(lipoyl)lysine + NADH + H+ (R07618, EC 1.8.1.4). Catalysed by dihydrolipoyl dehydrogenase: Cbr-dld-1 (CBG_21577).
Step 7: Succinyl-CoA <=> Succinate. GTP + Succinate + CoA <=> GDP + Orthophosphate + Succinyl-CoA (R00432, EC 6.2.1.4). Catalysed by succinyl-CoA synthetase alpha subunit: Cbr-sucl-1 (CBG_07585), Cbr-sucl-2 (CBG_15175); succinyl-CoA synthetase beta subunit: Cbr-sucg-1 (CBG_00458), Cbr-suca-1 (CBG_17559). Alternatively: ITP + Succinate + CoA <=> IDP + Orthophosphate + Succinyl-CoA (R00727, EC 6.2.1.4). Catalysed by succinyl-CoA synthetase alpha subunit: Cbr-sucl-1, Cbr-sucl-2; succinyl-CoA synthetase beta subunit: Cbr-sucg-1, Cbr-suca-1.
Step 8: Succinate <=> Fumarate. Quinone + Succinate <=> Hydroquinone + Fumarate (R02164, EC 1.3.5.1). Catalysed by succinate dehydrogenase (ubiquinone) flavoprotein subunit: Cbr-sdha-2 (CBG_12805), Cbr-sdha-1 (CBG_22795); succinate dehydrogenase (ubiquinone) iron-sulfur subunit: Cbr-sdhb-1 (CBG_00872); succinate dehydrogenase (ubiquinone) cytochrome b560 subunit: Cbr-mev-1 (CBG_24607); succinate dehydrogenase (ubiquinone) membrane anchor subunit: Cbr-sdhd-1 (CBG_02978).
Step 9: Fumarate <=> (S)-Malate. (S)-Malate <=> Fumarate + H2O (R01082, EC 4.2.1.2). Catalysed by fumarate hydratase, class II: Cbr-fum-1 (CBG_09180).
Step 10: (S)-Malate <=> Oxaloacetate. (S)-Malate + NAD+ <=> Oxaloacetate + NADH + H+ (R00342, EC 1.1.1.37). Catalysed by malate dehydrogenase: Cbr-mdh-1 (CBG_18957); malate dehydrogenase: Cbr-mdh-2 (CBG_15213).

[Reaction sequence 4]
Step 1: Acetyl-CoA + Oxaloacetate <=> Citrate. Reaction R00351 (Cbr-cts-1), as in step 1 of reaction sequence 3.
Step 2: Citrate => cis-Aconitate. Reaction R01325 (Cbr-aco-1, Cbr-aco-2), as in step 2 of reaction sequence 3.
Step 3: cis-Aconitate => Isocitrate. Reaction R01900 (Cbr-aco-1, Cbr-aco-2), as in step 2 of reaction sequence 3.
Step 4: Isocitrate => Glyoxylate. Isocitrate <=> Succinate + Glyoxylate (R00479, EC 4.1.3.1). Catalysed by isocitrate/methylisocitrate lyase: Cbr-icl-1 (CBG_06335).
Step 5: Acetyl-CoA + Glyoxylate <=> (S)-Malate. (S)-Malate + CoA <=> Acetyl-CoA + H2O + Glyoxylate (R00472, EC 2.3.3.9). Catalysed by malate synthase: Cbr-icl-1.
Step 6: (S)-Malate <=> Oxaloacetate. Reaction R00342 (Cbr-mdh-1, Cbr-mdh-2), as in step 10 of reaction sequence 3.

[Reaction sequence 5]
Step 1: Glycine + Lipoylprotein <=> [Protein]-S8-aminomethyldihydrolipoyllysine + CO2 (R03425, EC 1.4.4.2). Catalysed by glycine cleavage system P protein (glycine dehydrogenase): CBG_02570.
Step 2: [Protein]-S8-aminomethyldihydrolipoyllysine + Tetrahydrofolate <=> Dihydrolipoylprotein + 5,10-Methylenetetrahydrofolate + Ammonia (R04125, EC 2.1.2.10). Catalysed by glycine cleavage system T protein (aminomethyltransferase): CBG_09336.
Step 3: Dihydrolipoylprotein => Lipoylprotein. Dihydrolipoylprotein + NAD+ <=> Lipoylprotein + NADH + H+ (R03815, EC 1.8.1.4). Catalysed by dihydrolipoyl dehydrogenase: Cbr-dld-1.
Step 4: From the substrate of step 2: Glycine + Tetrahydrofolate => Ammonia + 5,10-Methylenetetrahydrofolate. Glycine + Tetrahydrofolate + NAD+ <=> 5,10-Methylenetetrahydrofolate + Ammonia + CO2 + NADH + H+ (R01221, EC 1.4.1.27). Catalysed by glycine cleavage system P protein (glycine dehydrogenase): CBG_02570; dihydrolipoyl dehydrogenase: Cbr-dld-1; glycine cleavage system T protein (aminomethyltransferase): CBG_09336; glycine cleavage system H protein: Cbr-gcsh-1 (CBG_07481), CBG_11916.

[Reaction sequence 6]
Step 1: 3-Phospho-D-glycerate => 3-Phosphonooxypyruvate. 3-Phospho-D-glycerate + NAD+ <=> 3-Phosphonooxypyruvate + NADH + H+ (R01513, EC 1.1.1.95). Catalysed by D-3-phosphoglycerate dehydrogenase / 2-oxoglutarate reductase: CBG_20736.
Step 2: 3-Phosphonooxypyruvate => O-Phospho-L-serine. O-Phospho-L-serine + 2-Oxoglutarate <=> 3-Phosphonooxypyruvate + L-Glutamate (R04173, EC 2.6.1.52). Catalysed by phosphoserine aminotransferase: CBG_22021.
Step 3: O-Phospho-L-serine => L-Serine. O-Phospho-L-serine + H2O <=> L-Serine + Orthophosphate (R00582, EC 3.1.3.3). Catalysed by phosphoserine phosphatase: CBG_01775.

[Reaction sequence 7]
Step 1: Propanoyl-CoA => (S)-Methylmalonyl-CoA. ATP + Propanoyl-CoA + HCO3- <=> ADP + Orthophosphate + (S)-Methylmalonyl-CoA (R01859, EC 6.4.1.3). Catalysed by propionyl-CoA carboxylase alpha subunit: Cbr-pcca-1 (CBG_16755); propionyl-CoA carboxylase beta subunit: Cbr-pccb-1 (CBG_14130).
Step 2: (S)-Methylmalonyl-CoA => (R)-Methylmalonyl-CoA. (R)-Methylmalonyl-CoA <=> (S)-Methylmalonyl-CoA (R02765, EC 5.1.99.1). Catalysed by methylmalonyl-CoA/ethylmalonyl-CoA epimerase: Cbr-mce-1 (CBG_11959).
Step 3: (R)-Methylmalonyl-CoA <=> Succinyl-CoA (R00833, EC 5.4.99.2). Catalysed by methylmalonyl-CoA mutase: Cbr-mmcm-1 (CBG_03603).

[Reaction sequence 8 (genes listed for only part of it)]
Step 1: CO2 + D-Ribulose 1,5-bisphosphate => 3-Phospho-D-glycerate. Reaction R00024. No gene is listed for this step.
Step 2: 3-Phospho-D-glycerate <=> 3-Phospho-D-glyceroyl phosphate. Reaction R01512 (Cbr-pgk-1), as in step 7 of reaction sequence 2.
Step 3: 3-Phospho-D-glyceroyl phosphate <=> D-Glyceraldehyde 3-phosphate. Reaction R01061 (CBG_00820, Cbr-gpd-1, Cbr-gpd-3.1, Cbr-gpd-3.2), as in step 6 of reaction sequence 2.
Step 4: D-Glyceraldehyde 3-phosphate <=> Glycerone phosphate. Reaction R01015 (Cbr-tpi-1), as in step 5 of reaction sequence 2.
Step 5: D-Glyceraldehyde 3-phosphate + Glycerone phosphate <=> D-Fructose 1,6-bisphosphate. Reaction R01068 (Cbr-aldo-2, Cbr-aldo-1), as in step 4 of reaction sequence 2.
Step 6: D-Fructose 1,6-bisphosphate => D-Fructose 6-phosphate. D-Fructose 1,6-bisphosphate + H2O <=> D-Fructose 6-phosphate + Orthophosphate (R00762, EC 3.1.3.11). Catalysed by fructose-1,6-bisphosphatase I: Cbr-fbp-1 (CBG_04165).
Step 7: D-Fructose 6-phosphate + D-Glyceraldehyde 3-phosphate <=> D-Erythrose 4-phosphate + D-Xylulose 5-phosphate. Reaction R01067 (Cbr-tkt-1), as in step 8 of reaction sequence 1.
Step 8: D-Erythrose 4-phosphate + Glycerone phosphate => Sedoheptulose 1,7-bisphosphate. Sedoheptulose 1,7-bisphosphate <=> Glycerone phosphate + D-Erythrose 4-phosphate (R01829, EC 4.1.2.13). Catalysed by fructose-bisphosphate aldolase, class I: Cbr-aldo-2, Cbr-aldo-1.
Step 9: From the product of step 7: D-Erythrose 4-phosphate + D-Fructose 6-phosphate <=> Sedoheptulose 7-phosphate + D-Glyceraldehyde 3-phosphate. Reaction R08575 (CBG_01674), as in step 7 of reaction sequence 1.
Step 10: From the product of step 8: Sedoheptulose 1,7-bisphosphate => Sedoheptulose 7-phosphate. Reaction R01845. No gene is listed for this step.
Step 11: Sedoheptulose 7-phosphate + D-Glyceraldehyde 3-phosphate <=> D-Ribose 5-phosphate + D-Xylulose 5-phosphate. Reaction R01641 (Cbr-tkt-1), as in step 6 of reaction sequence 1.
Step 12: D-Ribose 5-phosphate <=> D-Ribulose 5-phosphate. Reaction R01056 (Cbr-rpia-1), as in step 5 of reaction sequence 1.
Step 13: From the product of step 11: D-Xylulose 5-phosphate <=> D-Ribulose 5-phosphate. Reaction R01529 (CBG_15299), as in step 4 of reaction sequence 1.
Step 14: D-Ribulose 5-phosphate => D-Ribulose 1,5-bisphosphate. Reaction R01523. No gene is listed for this step.

[Reaction sequence 9 (genes listed for only part of it)]
Step 1: D-Ribulose 1,5-bisphosphate => 2-Phosphoglycolate + 3-Phospho-D-glycerate. Reaction R03140. No gene is listed for this step.
Step 2: 2-Phosphoglycolate => Glycolate. 2-Phosphoglycolate + H2O <=> Glycolate + Orthophosphate (R01334, EC 3.1.3.18). Catalysed by phosphoglycolate phosphatase: CBG_09323, CBG_09325, CBG_19872.
Step 3: Glycolate + Oxygen <=> Glyoxylate + Hydrogen peroxide (R00475, EC 1.1.3.15). Catalysed by (S)-2-hydroxy-acid oxidase: CBG_01477.
Step 4: Hydrogen peroxide => Oxygen. 2 Hydrogen peroxide <=> Oxygen + 2 H2O (R00009, EC 1.11.1.6). Catalysed by catalase: Cbr-ctl-3 (CBG_20805), Cbr-ctl-2 (CBG_20807).
Step 5: From the product of step 3: Glyoxylate + L-Glutamate => 2-Oxoglutarate + Glycine. Glycine + 2-Oxoglutarate <=> Glyoxylate + L-Glutamate (R00372, EC 2.6.1.44). Catalysed by alanine-glyoxylate transaminase / (R)-3-amino-2-methylpropionate-pyruvate transaminase: CBG_12888; alanine-glyoxylate transaminase / serine-glyoxylate transaminase / serine-pyruvate transaminase: CBG_03195.
- Alternative to step 5: Glyoxylate => Glycine. L-Alanine + Glyoxylate <=> Pyruvate + Glycine (R00369, EC 2.6.1.44). Catalysed by alanine-glyoxylate transaminase / (R)-3-amino-2-methylpropionate-pyruvate transaminase: CBG_12888; alanine-glyoxylate transaminase / serine-glyoxylate transaminase / serine-pyruvate transaminase: CBG_03195.
Step 6: Glycine => L-Serine. 5,10-Methylenetetrahydrofolate + Glycine + H2O <=> Tetrahydrofolate + L-Serine (R00945, EC 2.1.2.1). Catalysed by glycine hydroxymethyltransferase: Cbr-mel-32 (CBG_19673).
Step 7: L-Serine + Glyoxylate <=> Hydroxypyruvate + Glycine (R00588, EC 2.6.1.45). Catalysed by alanine-glyoxylate transaminase / serine-glyoxylate transaminase / serine-pyruvate transaminase: CBG_03195.
Step 8: Hydroxypyruvate => D-Glycerate. Reaction R01388 or R01392. No gene is listed for this step.
Step 9: D-Glycerate => 3-Phospho-D-glycerate. Reaction R01514. No gene is listed for this step.
Step 10: From the product of step 7: Glycine => Ammonia. Reaction R01221 (CBG_02570, Cbr-dld-1, CBG_09336, Cbr-gcsh-1, CBG_11916), as in step 4 of reaction sequence 5.

[Reaction sequence 10 (genes listed for only part of it)]
Step 1: Propanoyl-CoA => Propenoyl-CoA. Propanoyl-CoA + Oxygen <=> Propenoyl-CoA + Hydrogen peroxide (R12356, EC 1.3.3.6). Catalysed by acyl-CoA oxidase: CBG_05491, CBG_05550, CBG_07943, CBG_07944, CBG_07946, CBG_07947, CBG_10043, CBG_16008.
Step 2: Propenoyl-CoA => 3-Hydroxypropionyl-CoA. 3-Hydroxypropionyl-CoA <=> Propenoyl-CoA + H2O (R03045, EC 4.2.1.17). Catalysed by enoyl-CoA hydratase: Cbr-ech-7 (CBG_08743), CBG_09979, Cbr-ech-6 (CBG_10003).
Step 3: 3-Hydroxypropionyl-CoA => 3-Hydroxypropanoate. 3-Hydroxypropanoate + CoA <=> 3-Hydroxypropionyl-CoA + H2O (R03158, EC 3.1.2.4). Catalysed by 3-hydroxyisobutyryl-CoA hydrolase: CBG_24044.
Step 4: 3-Hydroxypropanoate => 3-Oxopropanoate. Reaction R01608. No gene is listed for this step.
Step 5: 3-Oxopropanoate => Acetyl-CoA. 3-Oxopropanoate + CoA + NAD+ <=> Acetyl-CoA + CO2 + NADH + H+ (R00705, EC 1.2.1.18, 1.2.1.27). Catalysed by malonate-semialdehyde dehydrogenase (acetylating) / methylmalonate-semialdehyde dehydrogenase: Cbr-alh-8 (CBG_03134). Alternatively: 3-Oxopropanoate + CoA + NADP+ <=> Acetyl-CoA + CO2 + NADPH + H+ (R00706, EC 1.2.1.18). Catalysed by malonate-semialdehyde dehydrogenase (acetylating) / methylmalonate-semialdehyde dehydrogenase: Cbr-alh-8.

[Further reactions]
- Crotonoyl-CoA <=> (S)-3-Hydroxybutanoyl-CoA. (S)-3-Hydroxybutanoyl-CoA <=> Crotonoyl-CoA + H2O (R03026, EC 4.2.1.17). Catalysed by enoyl-CoA hydratase: Cbr-ech-7, CBG_09979, Cbr-ech-6.
- Acetoacetyl-CoA <=> Acetyl-CoA. 2 Acetyl-CoA <=> CoA + Acetoacetyl-CoA (R00238, EC 2.3.1.9). Catalysed by acetyl-CoA C-acetyltransferase: CBG_24740, Cbr-kat-1 (CBG_24741).
- (2S)-Ethylmalonyl-CoA <=> (2R)-Ethylmalonyl-CoA (R09979, EC 5.1.99.1). Catalysed by methylmalonyl-CoA/ethylmalonyl-CoA epimerase: Cbr-mce-1.
- Pyruvate => Oxaloacetate. ATP + Pyruvate + HCO3- <=> ADP + Orthophosphate + Oxaloacetate (R00344, EC 6.4.1.1). Catalysed by pyruvate carboxylase: Cbr-pyc-1 (CBG_23262).
- D-Glycerate => 2-Phospho-D-glycerate. D-Glycerate + ATP <=> 2-Phospho-D-glycerate + ADP (R08572, EC 2.7.1.165). Catalysed by glycerate 2-kinase: CBG_15194.
- Oxaloacetate <=> L-Aspartate. L-Aspartate + 2-Oxoglutarate <=> Oxaloacetate + L-Glutamate (R00355, EC 2.6.1.1). Catalysed by aspartate aminotransferase, cytoplasmic: Cbr-got-1.3 (CBG_16247), Cbr-got-1.2 (CBG_16248); aspartate aminotransferase, mitochondrial: Cbr-got-2.2 (CBG_05011), Cbr-got-2.1 (CBG_22238).
- Pyruvate <=> L-Alanine. L-Alanine + 2-Oxoglutarate <=> Pyruvate + L-Glutamate (R00258, EC 2.6.1.2). Catalysed by alanine transaminase: CBG_04059.
- Acetate => Acetyl-CoA. ATP + Acetate + CoA <=> AMP + Diphosphate + Acetyl-CoA (R00235, EC 6.2.1.1). Catalysed by acetyl-CoA synthetase: CBG_03613.
- Glycerone => Glycerone phosphate. ATP + Glycerone <=> ADP + Glycerone phosphate (R01011, EC 2.7.1.29). Catalysed by triose/dihydroxyacetone kinase / FAD-AMP lyase (cyclizing): CBG_06637.
- (S)-Malate <=> Pyruvate + CO2. (S)-Malate + NADP+ <=> Pyruvate + CO2 + NADPH + H+ (R00216, EC 1.1.1.40). Catalysed by malate dehydrogenase (oxaloacetate-decarboxylating)(NADP+): Cbr-men-1 (CBG_25665).
- O-Acetyl-L-serine + Hydrogen sulfide => L-Cysteine. O-Acetyl-L-serine + Hydrogen sulfide <=> L-Cysteine + Acetate (R00897, EC 2.5.1.47). Catalysed by cysteine synthase: Cbr-cysl-2 (CBG_00986), Cbr-cysl-1 (CBG_01953), CBG_10434, CBG_25013.
- D-Ribose 5-phosphate <=> 5-Phospho-alpha-D-ribose 1-diphosphate. ATP + D-Ribose 5-phosphate <=> AMP + 5-Phospho-alpha-D-ribose 1-diphosphate (R01049, EC 2.7.6.1). Catalysed by ribose-phosphate pyrophosphokinase: CBG_16623.
- 2-Oxoglutarate <=> L-Glutamate. L-Glutamate + NADP+ + H2O <=> 2-Oxoglutarate + Ammonia + NADPH + H+ (R00248, EC 1.4.1.3). Catalysed by glutamate dehydrogenase (NAD(P)+): Cbr-gdh-1 (CBG_06199).
- Pyruvate => Acetyl-CoA. Pyruvate + CoA + NAD+ <=> Acetyl-CoA + CO2 + NADH + H+ (R00209, EC 1.2.1.104). Catalysed by pyruvate dehydrogenase E1 component subunit alpha: Cbr-pdha-1 (CBG_13339); pyruvate dehydrogenase E1 component subunit beta: Cbr-pdhb-1 (CBG_21051); dihydrolipoyl dehydrogenase: Cbr-dld-1; pyruvate dehydrogenase E2 component (dihydrolipoyllysine-residue acetyltransferase): CBG_00405, Cbr-dlat-1 (CBG_04612).
- Butanoyl-CoA => Crotonoyl-CoA. Butanoyl-CoA + FAD <=> FADH2 + Crotonoyl-CoA (R01175, EC 1.3.3.6). Catalysed by acyl-CoA oxidase: CBG_05491, CBG_05550, CBG_07943, CBG_07944, CBG_07946, CBG_07947, CBG_10043, CBG_16008.
- 2-Oxoglutarate => Succinyl-CoA. 2-Oxoglutarate + CoA + NAD+ <=> Succinyl-CoA + CO2 + NADH + H+ (R08549, EC 1.2.1.105). Catalysed by 2-oxoglutarate dehydrogenase E1 component: Cbr-ogdh-1; dihydrolipoyl dehydrogenase: Cbr-dld-1; 2-oxoglutarate dehydrogenase E2 component (dihydrolipoamide succinyltransferase): Cbr-dlst-1.
- alpha-D-Glucose 6-phosphate <=> beta-D-Fructose 6-phosphate (R02740, EC 5.3.1.9). Catalysed by glucose-6-phosphate isomerase: Cbr-gpi-1.
- L-Serine => Ammonia + Pyruvate. L-Serine <=> Pyruvate + Ammonia (R00220, EC 4.3.1.19). Catalysed by threonine dehydratase: CBG_00666.
- D-Gluconic acid => 6-Phospho-D-gluconate. ATP + D-Gluconic acid <=> ADP + 6-Phospho-D-gluconate (R01737, EC 2.7.1.12). Catalysed by gluconokinase: CBG_08614.
- Formaldehyde => Formate. S-Formylglutathione + H2O <=> Formate + Glutathione (R00527, EC 3.1.2.12). Catalysed by S-formylglutathione hydrolase: CBG_08020.
- Formaldehyde => Formate. S-(Hydroxymethyl)glutathione + NAD+ <=> S-Formylglutathione + NADH + H+ (R06983, EC 1.1.1.284). Catalysed by S-(hydroxymethyl)glutathione dehydrogenase / alcohol dehydrogenase: CBG_17892.

The pathway described above: Carbon metabolism - Caenorhabditis briggsae (nematode)
KEGG pathway cbr01200
Class: Pathway map

Carbon metabolism is the most basic aspect of life. This map presents an overall view of central carbon metabolism, where the number of carbons is shown for each compound denoted by a circle, excluding a cofactor (CoA, CoM, THF, or THMPT) that is replaced by an asterisk. The map contains carbon utilization pathways of glycolysis (map00010), pentose phosphate pathway (map00030), and citrate cycle (map00020), and six known carbon fixation pathways (map00710 and map00720) as well as some pathways of methane metabolism (map00680). The six carbon fixation pathways are: (1) reductive pentose phosphate cycle (Calvin cycle) in plants and cyanobacteria that perform oxygenic photosynthesis, (2) reductive citrate cycle in photosynthetic green sulfur bacteria and some chemolithoautotrophs, (3) 3-hydroxypropionate bi-cycle in photosynthetic green nonsulfur bacteria, two variants of 4-hydroxybutyrate pathways in Crenarchaeota called (4) hydroxypropionate-hydroxybutyrate cycle and (5) dicarboxylate-hydroxybutyrate cycle, and (6) reductive acetyl-CoA pathway in methanogenic bacteria.

[Modules complete in this genome]
- Serine biosynthesis, glycerate-3P => serine (M00020)
- Citrate cycle, first carbon oxidation, oxaloacetate => 2-oxoglutarate (M00010)
- Citrate cycle, second carbon oxidation, 2-oxoglutarate => oxaloacetate (M00011)
- Glyoxylate cycle (M00012)
- Glycolysis, core module involving three-carbon compounds (M00002)
- Pentose phosphate pathway (Pentose phosphate cycle) (M00004)
- PRPP biosynthesis, ribose-5P => PRPP (M00005)
- Pentose phosphate pathway, oxidative phase, glucose-6P => ribulose-5P (M00006)
- Glycolysis (Embden-Meyerhof pathway), glucose => pyruvate (M00001)
- Pentose phosphate pathway, non-oxidative phase, fructose-6P => ribose-5P (M00007)
- Citrate cycle (TCA cycle, Krebs cycle) (M00009)
- Propanoyl-CoA metabolism, propanoyl-CoA => succinyl-CoA (M00741)
- Glycine cleavage system (M00621)
- Pyruvate oxidation, pyruvate => acetyl-CoA (M00307)
